One subsystem of AGORA2 Staphylococcus aureus M0055, a genome-scale metabolic model of Staphylococcus aureus M0055, version 2.01: 11 reactions and 11 genes.

1. acyl-carrier protein synthase, EC 2.7.8.7
   apoprotein + CoA → acyl carrier protein + H+ + adenosine 3,5-bismonophosphate(4-)  (cytosol)
   Genes: UEW_RS13895
   MetaNetX MNXR81542

2. 3-methyl-2-oxobutanoate hydroxymethyltransferase, EC 2.1.2.11
   3-methyl-2-oxobutanoate + H2O + 5,10-Methylenetetrahydrofolate → 2-Dehydropantoate + 5,6,7,8-Tetrahydrofolate  (cytosol)
   Genes: 1158508.3.2501.peg
   MetaNetX MNXR3626

3. 2-dehydropantoate 2-reductase, EC 1.1.1.169
   2-Dehydropantoate + H+ + NADPH → NADP+ + (R)-Pantoate  (cytosol)
   Genes: 1158508.3.2348.peg or 1158508.3.2502.peg

4. pantothenate synthase, EC 6.3.2.1
   beta-alanine + ATP + (R)-Pantoate → AMP + H+ + (R)-Pantothenate + Diphosphate  (cytosol)
   Genes: 1158508.3.2500.peg
   MetaNetX MNXR4088

5. Pantothenate Kinase, EC 2.7.1.33
   ATP + (R)-Pantothenate → D-4-Phosphopantothenate + ADP + H+  (cytosol)
   Genes: 1158508.3.2038_8.peg
   Rhea 16376; KEGG R03018; MetaNetX MNXR103050

6. Phosphopantothenate-Cysteine Ligase, EC 6.3.2.-, 6.3.2.5
   D-4-Phosphopantothenate + ATP + L-cysteine → N-((R)-4-Phosphopantothenoyl)-L-cysteine + AMP + H+ + Diphosphate  (cytosol)
   Genes: UEW_RS08765
   Rhea 25159; KEGG R04230; MetaNetX MNXR103120

7. Phosphopantothenoylcysteine Decarboxylase, EC 4.1.1.36
   N-((R)-4-Phosphopantothenoyl)-L-cysteine + H+ → CO2 + Pantetheine 4-phosphate  (cytosol)
   Genes: 1158508.3.1050.peg or 1158508.3.1742.peg
   Rhea 16796; KEGG R03269; MetaNetX MNXR103098

8. Phosphopantetheine Adenylyltransferase (Ec 2.7.7.3)
   ATP + H+ + Pantetheine 4-phosphate → Dephospho-CoA + Diphosphate  (cytosol)
   Genes: 1158508.3.963_15.peg
   MetaNetX MNXR4514

9. Dephospho Coenzyme A Kinase, EC 2.7.1.24
   ATP + Dephospho-CoA → ADP + CoA + H+  (cytosol)
   Genes: 1158508.3.1605_12.peg
   Rhea 18248; KEGG R00130; MetaNetX MNXR97762

10. ATP:Pantothenate 4-Phosphotransferase, EC 2.7.1.33
   ATP + pantetheine ⇌ ADP + H+ + Pantetheine 4-phosphate  (cytosol)
   Genes: 1158508.3.2038_8.peg
   MetaNetX MNXR5843

11. (R)-4-Phosphopantothenate:L-Cysteine Ligase Ec:6.3.2.5
   D-4-Phosphopantothenate + CTP + L-cysteine → N-((R)-4-Phosphopantothenoyl)-L-cysteine + CMP + H+ + Diphosphate  (cytosol)
   Genes: 1158508.3.1050.peg
   MetaNetX MNXR4400

Genes: UEW_RS13895, 1158508.3.1605_12.peg, 1158508.3.2348.peg, 1158508.3.2502.peg, 1158508.3.2501.peg, 1158508.3.2500.peg, 1158508.3.2038_8.peg, 1158508.3.1050.peg, 1158508.3.1742.peg, UEW_RS08765, 1158508.3.963_15.peg

Subsystem: CoA synthesis